# Riboflavin metabolism - Acetobacter pasteurianus IFO 3283-12
KEGG pathway apg00740
Organism: Acetobacter pasteurianus IFO 3283-12 (Prokaryotes > Bacteria > Alphaproteobacteria > Acetobacter)
The steps and any description are KEGG's general ones. This genome's genes are matched to them by orthology.
Only part of this genome's gene assignments is listed here.
Class: Metabolism > Metabolism of cofactors and vitamins

Riboflavin biosynthesis, plants and bacteria, GTP => riboflavin/FMN/FAD (module M00125, partly present)
(1) GTP => 2,5-Diamino-6-(5-phospho-D-ribosylamino)pyrimidin-4(3H)-one. GTP + 4 H2O <=> Formate + 2,5-Diamino-6-(5-phospho-D-ribosylamino)pyrimidin-4(3H)-one + 2 Orthophosphate (R00425, EC 3.5.4.25). Catalysed by 3,4-dihydroxy 2-butanone 4-phosphate synthase / GTP cyclohydrolase II: APA12_18560.
(2) 2,5-Diamino-6-(5-phospho-D-ribosylamino)pyrimidin-4(3H)-one => 5-Amino-6-(5'-phosphoribosylamino)uracil. 2,5-Diamino-6-(5-phospho-D-ribosylamino)pyrimidin-4(3H)-one + H2O <=> 5-Amino-6-(5'-phosphoribosylamino)uracil + Ammonia (R03459, EC 3.5.4.26). Catalysed by diaminohydroxyphosphoribosylaminopyrimidine deaminase / 5-amino-6-(5-phosphoribosylamino)uracil reductase: ribD (APA12_18580).
(3) 5-Amino-6-(5'-phosphoribosylamino)uracil => 5-Amino-6-(5'-phospho-D-ribitylamino)uracil. 5-Amino-6-(5'-phospho-D-ribitylamino)uracil + NADP+ <=> 5-Amino-6-(5'-phosphoribosylamino)uracil + NADPH + H+ (R03458, EC 1.1.1.193). Catalysed by diaminohydroxyphosphoribosylaminopyrimidine deaminase / 5-amino-6-(5-phosphoribosylamino)uracil reductase: ribD.
(4) 5-Amino-6-(5'-phospho-D-ribitylamino)uracil => 5-Amino-6-(1-D-ribitylamino)uracil. Reaction R07280.
(5) New starting compound: D-Ribulose 5-phosphate => L-3,4-Dihydroxybutan-2-one 4-phosphate. D-Ribulose 5-phosphate <=> L-3,4-Dihydroxybutan-2-one 4-phosphate + Formate (R07281, EC 4.1.99.12). Catalysed by 3,4-dihydroxy 2-butanone 4-phosphate synthase / GTP cyclohydrolase II: APA12_18560.
(6) 5-Amino-6-(1-D-ribitylamino)uracil + L-3,4-Dihydroxybutan-2-one 4-phosphate => 6,7-Dimethyl-8-(D-ribityl)lumazine. 5-Amino-6-(1-D-ribitylamino)uracil + L-3,4-Dihydroxybutan-2-one 4-phosphate <=> 6,7-Dimethyl-8-(D-ribityl)lumazine + 2 H2O + Orthophosphate (R04457, EC 2.5.1.78). Catalysed by 6,7-dimethyl-8-ribityllumazine synthase: APA12_18550.
(7) 6,7-Dimethyl-8-(D-ribityl)lumazine => Riboflavin. 2 6,7-Dimethyl-8-(D-ribityl)lumazine <=> Riboflavin + 5-Amino-6-(1-D-ribitylamino)uracil (R00066, EC 2.5.1.9). Catalysed by riboflavin synthase: APA12_18570.
(8) Riboflavin => FMN. ATP + Riboflavin <=> ADP + FMN (R00549, EC 2.7.1.26). Catalysed by riboflavin kinase / FMN adenylyltransferase: ribF (APA12_07370).
(9) FMN => FAD. ATP + FMN <=> Diphosphate + FAD (R00161, EC 2.7.7.2). Catalysed by riboflavin kinase / FMN adenylyltransferase: ribF.

Further reactions
  FMN => Riboflavin. FMN + H2O <=> Riboflavin + Orthophosphate (R00548, EC 3.1.3.2). Catalysed by 4-phytase / acid phosphatase: APA12_03230; acid phosphatase (class A): APA12_15150.
  Reduced FMN => Dimethylbenzimidazole. Reduced FMN + Oxygen <=> Dimethylbenzimidazole + D-Erythrose 4-phosphate + H2O (R09083, EC 1.13.11.79). Catalysed by 5,6-dimethylbenzimidazole synthase: APA12_22470.
  Dimethylallyl diphosphate => Dimethylallyl phosphate. Dimethylallyl diphosphate + H2O <=> Dimethylallyl phosphate + Orthophosphate (R12896, EC 3.6.1.-). Catalysed by ADP-ribose diphosphatase: APA12_26760.
